Thiamine metabolism in an organism or community that the file does not name
Subsystem of Tepidimicrobiaceae_MAG_07__testmultiplegenomes_RAST_fbamodel_SEED_model (TheMEMOLab/SalmonMicrobialGenomeAtlas_SMGA), a genome-scale metabolic model of an organism or community that the file does not name. It holds 7 reactions and 7 genes.
The model file names no subsystems; reactions are grouped by the subsystem or pathway that their identifiers have in BiGG, VMH, KEGG or MetaCyc, so a group may be only a fragment of its pathway.

reaction | equation | compartment | EC | gene rule | PMID
ATP:4-amino-5-hydroxymethyl-2-methylpyrimidine 5-phosphotransferase | ATP + Toxopyrimidine -> ADP + H+ + 4-Amino-5-phosphomethyl-2-methylpyrimidine | cytosol_0 | 2.7.1.49 | Tepidimicrobiaceae_MAG_07__testmultiplegenomes.RAST.CDS.332 or Tepidimicrobiaceae_MAG_07__testmultiplegenomes.RAST.CDS.2517 | -
ATP:4-amino-2-methyl-5-phosphomethylpyrimidine phosphotransferase | ATP + H+ + 4-Amino-5-phosphomethyl-2-methylpyrimidine -> ADP + 4-Amino-2-methyl-5-diphosphomethylpyrimidine | cytosol_0 | 2.7.4.7 | Tepidimicrobiaceae_MAG_07__testmultiplegenomes.RAST.CDS.332 or Tepidimicrobiaceae_MAG_07__testmultiplegenomes.RAST.CDS.2517 | -
2 methyl 4 amino 5 hydroxymethylpyrimidine diphosphate 4 methyl 5 2 phosphoethyl thiazole 2 methyl 4 aminopyridine 5 methenyltransferase | 4-Methyl-5--2-phosphoethyl-thiazole + 4-Amino-2-methyl-5-diphosphomethylpyrimidine -> PPi + Thiamine phosphate | cytosol_0 | 2.5.1.3 | Tepidimicrobiaceae_MAG_07__testmultiplegenomes.RAST.CDS.2516 | -
ATP:thiamin-phosphate phosphotransferase | ATP + H+ + Thiamine phosphate -> ADP + TPP | cytosol_0 | 2.7.4.16 | Tepidimicrobiaceae_MAG_07__testmultiplegenomes.RAST.CDS.348 | -
thiamine phosphate diphosphorylase | 2 H+ + 4-Amino-2-methyl-5-diphosphomethylpyrimidine + 2-(2-Carboxy-4-methylthiazol-5-yl)ethyl phosphate -> CO2 + PPi + Thiamine phosphate | cytosol_0 | 2.5.1.3 | Tepidimicrobiaceae_MAG_07__testmultiplegenomes.RAST.CDS.2516 | -
ATP thiamine diphosphotransferase | ATP + Thiamin -> AMP + TPP + H+ | cytosol_0 | 2.7.6.2 | Tepidimicrobiaceae_MAG_07__testmultiplegenomes.RAST.CDS.1922 | -
ATP:4-methyl-5-(2-hydroxyethyl)-thiazole 2-phosphotransferase | ATP + 4-Methyl-5--2-hydroxyethyl-thiazole -> ADP + H+ + 4-Methyl-5--2-phosphoethyl-thiazole | cytosol_0 | 2.7.1.50 | Tepidimicrobiaceae_MAG_07__testmultiplegenomes.RAST.CDS.2515 or Tepidimicrobiaceae_MAG_07__testmultiplegenomes.RAST.CDS.3563 | -